One subsystem of KBase model GCF_000012985.1, a genome-scale metabolic model of Hahella chejuensis KCTC 2396: 12 reactions and 7 genes.
The model file names no subsystems; reactions are grouped by the subsystem or pathway that their identifiers have in BiGG, VMH, KEGG or MetaCyc, so a group may be only a fragment of its pathway.

reaction | equation | compartment | EC | gene rule | PMID
dimethyallyl diphosphate:NADP+ oxidoreductase | NADPH + H+ + 1-Hydroxy-2-methyl-2-butenyl 4-diphosphate => H2O + NADP + DMAPP | cytosol | 1.17.1.2 | HCH_RS26675 | -
Dimethylallyl-diphosphate:isopentenyl-diphosphate | Isopentenyldiphosphate + DMAPP => PPi + H+ + Geranyldiphosphate | cytosol | 2.5.1.1 | HCH_RS26315 | -
Geranyl-diphosphate:isopentenyl-diphosphate geranyltrans-transferase | Isopentenyldiphosphate + Geranyldiphosphate => PPi + H+ + Farnesyldiphosphate | cytosol | 2.5.1.10 | HCH_RS26315 | -
Undecaprenyl diphosphate synthase | 8 Isopentenyldiphosphate + Farnesyldiphosphate <=> 8 PPi + 8 H+ + Bactoprenyl diphosphate | cytosol | 2.5.1.31 | HCH_RS23570 | -
(2E,6E)-farnesyl-diphosphate:isopentenyl-diphosphate farnesyltranstransferase (adding 3 isopentenyl units) | 3 Isopentenyldiphosphate + Farnesyldiphosphate => 3 PPi + 3 H+ + all-trans-Hexaprenyl diphosphate | cytosol | 2.5.1.83 | - | -
1-Deoxy-D-xylulose-5-phosphate isomeroreductase | NADP + 2-C-methyl-D-erythritol4-phosphate <=> NADPH + H+ + 1-deoxy-D-xylulose5-phosphate | cytosol | 1.1.1.267 | HCH_RS23560 | -
1-hydroxy-2-methyl-2-(E)-butenyl 4-diphosphate reductase (dmpp) | NADH + H+ + 1-Hydroxy-2-methyl-2-butenyl 4-diphosphate => H2O + NAD + DMAPP | cytosol | 1.17.1.2 | HCH_RS26675 | -
isopentenyl-diphosphate:NAD+ oxidoreductase | NADH + H+ + 1-Hydroxy-2-methyl-2-butenyl 4-diphosphate => H2O + NAD + Isopentenyldiphosphate | cytosol | 1.17.1.2 | HCH_RS26675 | -
CTP: 2-C-Methyl-D-erythritol 4-phosphate cytidylyltransferase | CTP + 2-C-methyl-D-erythritol4-phosphate <=> PPi + 4--cytidine5-diphospho-2-C-methyl-D-erythritol | cytosol | 2.7.7.60 | HCH_RS08485 | -
ATP:4-(Cytidine 5'-diphospho)-2-C-methyl-D-erythritol 2-phosphotransferase | ATP + 4--cytidine5-diphospho-2-C-methyl-D-erythritol <=> ADP + H+ + 2-phospho-4--cytidine5-diphospho-2-C-methyl-D-erythritol | cytosol | 2.7.1.148 | HCH_RS07825 | -
2-Phospho-4-(cytidine 5'-diphospho)-2-C-methyl-D-erythritol CMP-lyase (cyclizing) | 2-phospho-4--cytidine5-diphospho-2-C-methyl-D-erythritol <=> CMP + 2-C-methyl-D-erythritol2-4-cyclodiphosphate | cytosol | 4.6.1.12 | HCH_RS08490 | -
isopentenyl-diphosphate:NAD(P)+ oxidoreductase | NADPH + H+ + 1-Hydroxy-2-methyl-2-butenyl 4-diphosphate => H2O + NADP + Isopentenyldiphosphate | cytosol | 1.17.1.2 | HCH_RS26675 | -

Subsystem: Terpenoid backbone biosynthesis